AGORA2 Escherichia coli KTE198: Bile acid metabolism
Organism: Escherichia coli KTE198
6 reactions and 2 genes.

reaction | equation | compartment | EC | gene rule | PMID
7AHSDH: 7-alpha-hydroxysteroid dehydrogenase | Cholate + NAD+ <=> 3alpha,12alpha-Dihydroxy-7-oxo-5beta-cholanate + H+ + NADH | cytosol | - | - | -
7AHSDHepp: 7-alpha hydroxysteroid dehydrogenase, NAD+ dependent, cholate specific, periplasmatic | Cholate [periplasm] + NAD+ [cytosol] <=> 3alpha,12alpha-Dihydroxy-7-oxo-5beta-cholanate [periplasm] + H+ [cytosol] + NADH [cytosol] | several | - | - | -
CDCA7aHSDHepp: 7-alpha hydroxysteroid dehydrogenase, NAD+ dependent, chenodeoxycholate specific, periplasmatic | chenodeoxycholate [periplasm] + NAD+ [cytosol] <=> 7-Dehydrochenodeoxycholate [periplasm] + H+ [cytosol] + NADH [cytosol] | several | - | - | -
GDCABSHepp: Glycodeoxycholate hydrolysis by bile salt hydrolase (EC 3.5.1.24), periplasmatic | Glycodeoxycholic Acid + H2O => deoxycholic acid + Glycine + H+ | periplasm | - | - | -
HC01459OR: rxn03289 | 3alpha,7alpha,12alpha,24-Tetrahydroxy-5beta-cholestanoyl-CoA + NAD+ <=> 3alpha,7alpha,12alpha-trihydroxy-24-oxo-5beta-cholestan-26-oyl-CoA(4-) + H+ + NADH | cytosol | - | A157_RS14505 or A157_RS22365 | -
TDCABSHepp: Taurodeoxycholate hydrolysis by bile salt hydrolase (EC 3.5.1.24), periplasmatic | H2O + Taurodeoxycholic acid => deoxycholic acid + Taurine | periplasm | - | - | -

Genes: A157_RS14505, A157_RS22365